A KEGG organism pathway
Organism: Lysinibacillus sp. PLM2 (Prokaryotes > Bacteria > Bacilli > Lysinibacillus)
Derived from the reference map by orthology, which does not show that the pathway is active here.

[Genes]
  MTP04_32330: aspartate racemase [K01779; EC 5.1.1.13]

The pathway described above: Nonribosomal peptide structures - Lysinibacillus sp. PLM2
KEGG pathway lyp01054
Class: Metabolism > Metabolism of terpenoids and polyketides
